Methylglyoxal Metabolism in Escherichia coli (genome 562.45678)
Subsystem of BiGGr 562_45678, a genome-scale metabolic model of Escherichia coli (genome 562.45678). It holds 9 reactions and 10 genes.
The model file names no subsystems; reactions are grouped by the subsystem or pathway that their identifiers have in BiGG, VMH, KEGG or MetaCyc, so a group may be only a fragment of its pathway.

1. methylglyoxal synthase, EC 4.2.3.3
   glycerone phosphate(2-) → methylglyoxal + hydrogenphosphate  (cytosol)
   Genes: LFMAKBMB_02888
   Rhea 17937

2. lactoylglutathione lyase, EC 4.4.1.5
   glutathionate(1-) + methylglyoxal → (R)-S-lactoylglutathionate(1-)  (cytosol)
   Genes: LFMAKBMB_02126
   Rhea 19069

3. hydroxyacylglutathione hydrolase, EC 3.1.2.6
   water + (R)-S-lactoylglutathionate(1-) → glutathionate(1-) + hydron + (R)-lactate  (cytosol)
   Genes: LFMAKBMB_03620
   Rhea 25245

4. aldose reductase (methylglyoxal), EC 1.1.1, 1.1.1.-
   hydron + methylglyoxal + NADPH(4-) → hydroxyacetone + NADP(3-)  (cytosol)
   Genes: LFMAKBMB_00692 or LFMAKBMB_03625 or LFMAKBMB_01994 or LFMAKBMB_00701
   Rhea 27986

5. L-Lactaldehyde:NADP+ 1-oxidoreductase, EC 1.1.1.283, 1.2.1.49
   hydron + methylglyoxal + NADPH(4-) → (S)-lactaldehyde + NADP(3-)  (cytosol)
   Rhea 21748

6. D-Lactaldehyde:NAD+ 1-oxidoreductase, EC 1.1.1.78, 1.1.1.79
   hydron + methylglyoxal + NADH(2-) → (R)-lactaldehyde + NAD(1-)  (cytosol)
   Genes: LFMAKBMB_04310
   Rhea 24528

7. aldose reductase (methylglyoxal) (nadh)
   hydron + methylglyoxal + NADH(2-) → hydroxyacetone + NAD(1-)  (cytosol)
   Genes: LFMAKBMB_02004
   Rhea 35615

8. glyoxalase III, EC 4.2.1.130
   water + methylglyoxal → hydron + (R)-lactate  (cytosol)
   Genes: LFMAKBMB_01814
   Rhea 27754

9. Aminoacetone:oxygen oxidoreductase(deaminating)(flavin-containing), EC 1.4.3.21, 1.4.3.4, 1.4.3.6
   ammonioacetone + water + dioxygen → hydrogen peroxide + methylglyoxal + ammonium  (cytosol)
   Rhea 28186